43770.575 (emmamglass/PATHGENN): Glycerophospholipid metabolism
Organism: Corynebacterium striatum
16 reactions and 15 genes.
The model file names no subsystems; reactions are grouped by the subsystem or pathway that their identifiers have in BiGG, VMH, KEGG or MetaCyc, so a group may be only a fragment of its pathway.
Identifiers like dal:Dalk_2094 are KEGG genes, often of other species, which seem to stand in for this genome's matching genes.

1. L-2-Lysophosphatidylethanolamine aldehydohydrolase, EC 3.1.1.5
   L-1-Lysophosphatidylethanolamine + H2O <=> Glycerophosphoethanolamine + Carboxylic acid + H+  (cytosol)
   Genes: dal:Dalk_2094

2. 1-Acyl-sn-glycero-3-phosphoethanolamine aldehydohydrolase, EC 3.1.1.5
   L-2-Lysophosphatidylethanolamine + H2O <=> Carboxylic acid + H+ + Glycerophosphoethanolamine  (cytosol)
   Genes: dal:Dalk_2094

3. 2-Lysophosphatidylcholine Acylhydrolase, EC 3.1.1.5
   2-Lysolecithin + H2O <=> Carboxylic acid + H+ + Glycerophosphocholine  (cytosol)
   Genes: dal:Dalk_2094

4. 2-Acyl-sn-glycero-3-phosphocholine acylhydrolase, EC 3.1.1.5
   3-Lysolecithin + H2O <=> Glycerophosphocholine + Fatty acid + H+  (cytosol)
   Genes: dal:Dalk_2094

5. Sn-Glycero-3-Phosphocholine Glycerophosphohydrolase, EC 3.1.4.2, 3.1.4.46
   H2O + Glycerophosphocholine => Choline + H+ + Glycerol-3-phosphate  (cytosol)
   Genes: cstr:CBE89_01980

6. 1.1.1.8-RXN, EC 1.1.1.94
   NAD + Glycerol-3-phosphate <=> NADH + H+ + Glycerone-phosphate  (cytosol)
   Genes: cstr:CBE89_07715

7. Glycerol-3-Phosphate Dehydrogenase (Nad(P)+)-(Nadp), EC 1.1.1.94
   NADP + Glycerol-3-phosphate <=> NADPH + H+ + Glycerone-phosphate  (cytosol)
   Genes: cstr:CBE89_07715

8. RXN-6841, EC 1.1.5.3, 1.1.99.5
   FAD + Glycerol-3-phosphate <=> Glycerone-phosphate + FADH2  (cytosol)
   Genes: cstr:CBE89_02040 or metu:GNH96_04090

9. CDPdiacylglycerol:sn-glycerol-3-phosphate 3-phosphatidyltransferase, EC 2.7.8.5
   CDP-diacylglycerol + Glycerol-3-phosphate <=> Phosphatidylglycerophosphate + CMP + H+  (cytosol)
   Genes: csp:WM42_2555 or cstr:CBE89_05870

10. CTP:sn-glycerol-3-phosphate cytidylyltransferase, EC 2.7.7.39
   CTP + Glycerol-3-phosphate <=> PPi + CDPglycerol  (cytosol)

11. Phosphatidylcholine phosphatidohydrolase, EC 3.1.4.4
   Lecithin + H2O <=> H+ + Choline + 1,2-diacyl-sn-glycerol 3-phosphate  (cytosol)
   Genes: nja:NSJP_1157

12. Phosphatidylethanolamine phosphatidohydrolase, EC 3.1.4.4
   H2O + Phosphatidylethanolamine <=> H+ + Aminoethanol + 1,2-diacyl-sn-glycerol 3-phosphate  (cytosol)
   Genes: nja:NSJP_1157

13. CTP:phosphatidate cytidyltransferase, EC 2.7.7.41
   CTP + 1,2-diacyl-sn-glycerol 3-phosphate <=> PPi + CDP-diacylglycerol  (cytosol)
   Genes: cstr:CBE89_05640

14. Glycerophosphodiester phosphodiesterase (Glycerophosphoethanolamine), EC 3.1.4.2, 3.1.4.46
   H2O + Glycerophosphoethanolamine => Aminoethanol + H+ + Glycerol-3-phosphate  (cytosol)
   Genes: cstr:CBE89_01980

15. cardiolipin synthase, EC 2.7.8.-
   2 Phosphatidylglycerol <=> Cardiolipin + Glycerol  (cytosol)
   Genes: cstr:CBE89_02560 or xph:XppCFBP6546_13635

16. Phsophatidyl-L-serine carboxy-lyase, EC 4.1.1.65
   ps_BS + H+ <=> Phosphatidylethanolamine + CO2  (cytosol)
   Genes: lbi:LEPBI_I2554 or laj:A0128_11655 or lbl:LBL_1850 or tth:TT_C0815

Genes: dal:Dalk_2094, cstr:CBE89_02560, xph:XppCFBP6546_13635, cstr:CBE89_01980, cstr:CBE89_07715, csp:WM42_2555, cstr:CBE89_05870, cstr:CBE89_02040, metu:GNH96_04090, lbi:LEPBI_I2554, laj:A0128_11655, lbl:LBL_1850, tth:TT_C0815, nja:NSJP_1157, cstr:CBE89_05640